One subsystem of ecKmarx (ecModels, model), a genome-scale metabolic model of an organism that the file does not name: 4 reactions and 1 gene.

1. CDPethanolamine:1-alkyl-2-acylglycerol ethanolaminephosphotransferase, EC 2.7.8.1
   1-alkyl-2-acylglycerol + CDP-ethanolamine -> 1-alkyl-2-acylglycerophosphoethanolamine + CMP + 2 H+  (cytoplasm)
   Genes: CPT1 [KLMA_60263]

2. CDPethanolamine:1-alkyl-2-acylglycerol ethanolaminephosphotransferase (reversible), EC 2.7.8.1
   1-alkyl-2-acylglycerophosphoethanolamine + CMP + 2 H+ -> 1-alkyl-2-acylglycerol + CDP-ethanolamine  (cytoplasm)
   Genes: CPT1 [KLMA_60263]

3. CMP[c]+O-1-alk-1-enyl-2-acyl-sn-glycero-3-phosphoethanolamine[c]<=>1-alkenyl-2-acylglycerol[c]+CDP-ethanolamine[c] (reversible), EC 2.7.8.1
   1-alkenyl-2-acylglycerol + CDP-ethanolamine -> CMP + 2 H+ + O-1-alk-1-enyl-2-acyl-sn-glycero-3-phosphoethanolamine  (cytoplasm)
   Genes: CPT1 [KLMA_60263]

4. CMP[c]+O-1-alk-1-enyl-2-acyl-sn-glycero-3-phosphoethanolamine[c]<=>1-alkenyl-2-acylglycerol[c]+CDP-ethanolamine[c], EC 2.7.8.1
   CMP + 2 H+ + O-1-alk-1-enyl-2-acyl-sn-glycero-3-phosphoethanolamine -> 1-alkenyl-2-acylglycerol + CDP-ethanolamine  (cytoplasm)
   Genes: CPT1 [KLMA_60263]

Subsystem: Ether lipid metabolism